Transport in Homo sapiens (part 55 of 100)
Subsystem of ecModel (SysBioChalmers/EnzymeConstrained_humanModels), a genome-scale metabolic model of Homo sapiens. It holds 21240 reactions and 2308 genes.
The model file names no subsystems; reactions are grouped by the subsystem or pathway that their identifiers have in BiGG, VMH, KEGG or MetaCyc, so a group may be only a fragment of its pathway.

- 1.87688e-05 prot_P42765 [extracellular] + pmet_HMR_6436 [mitochondria] => 3-carboxy-alpha-chromanol [mitochondria] + AMP [mitochondria] + H2O2 [mitochondria] + NADH [mitochondria] + PPi [mitochondria] + propanoyl-CoA [mitochondria]. (No20), encoded by ACAA2.
- 4.62963e-05 prot_Q4G176 [extracellular] + pmet_HMR_6436 [mitochondria] => 3-carboxy-alpha-chromanol [mitochondria] + AMP [mitochondria] + H2O2 [mitochondria] + NADH [mitochondria] + PPi [mitochondria] + propanoyl-CoA [mitochondria]. (No21), encoded by ACSF3.
- 8.41751e-07 prot_Q8N9L9 [extracellular] + pmet_HMR_6436 [mitochondria] => 3-carboxy-alpha-chromanol [mitochondria] + AMP [mitochondria] + H2O2 [mitochondria] + NADH [mitochondria] + PPi [mitochondria] + propanoyl-CoA [mitochondria]. (No22), encoded by ACOT4.
- 8.41751e-07 prot_Q86TX2 [extracellular] + pmet_HMR_6436 [mitochondria] => 3-carboxy-alpha-chromanol [mitochondria] + AMP [mitochondria] + H2O2 [mitochondria] + NADH [mitochondria] + PPi [mitochondria] + propanoyl-CoA [mitochondria]. (No23), encoded by ACOT1.
- 4.56121e-06 prot_Q9UHK6 [extracellular] + pmet_HMR_6436 [mitochondria] => 3-carboxy-alpha-chromanol [mitochondria] + AMP [mitochondria] + H2O2 [mitochondria] + NADH [mitochondria] + PPi [mitochondria] + propanoyl-CoA [mitochondria]. (No24), encoded by AMACR.
- 0.000606502 prot_Q9HBI6 [extracellular] + pmet_HMR_6441 [cytosol] => 13-hydroxy-gamma-tocotrienol [cytosol] + H2O [cytosol] + NADP+ [cytosol]. (No1), encoded by CYP4F11.
- 0.000108085 prot_Q6NT55 [extracellular] + pmet_HMR_6441 [cytosol] => 13-hydroxy-gamma-tocotrienol [cytosol] + H2O [cytosol] + NADP+ [cytosol]. (No2), encoded by CYP4F22.
- 0.000606502 prot_P78329 [extracellular] + pmet_HMR_6441 [cytosol] => 13-hydroxy-gamma-tocotrienol [cytosol] + H2O [cytosol] + NADP+ [cytosol]. (No3), encoded by CYP4F2.
- 2.17865e-05 prot_P98187 [extracellular] + pmet_HMR_6441 [cytosol] => 13-hydroxy-gamma-tocotrienol [cytosol] + H2O [cytosol] + NADP+ [cytosol]. (No4), encoded by CYP4F8.
- 9.10747e-06 prot_Q08477 [extracellular] + pmet_HMR_6441 [cytosol] => 13-hydroxy-gamma-tocotrienol [cytosol] + H2O [cytosol] + NADP+ [cytosol]. (No5), encoded by CYP4F3.
- 0.000606502 prot_Q9HBI6 [extracellular] + pmet_HMR_6442 [endoplasmic reticulum] => 13-hydroxy-gamma-tocotrienol [endoplasmic reticulum] + H2O [endoplasmic reticulum] + NADP+ [endoplasmic reticulum]. (No1), encoded by CYP4F11.
- 0.000108085 prot_Q6NT55 [extracellular] + pmet_HMR_6442 [endoplasmic reticulum] => 13-hydroxy-gamma-tocotrienol [endoplasmic reticulum] + H2O [endoplasmic reticulum] + NADP+ [endoplasmic reticulum]. (No2), encoded by CYP4F22.
- 0.000606502 prot_P78329 [extracellular] + pmet_HMR_6442 [endoplasmic reticulum] => 13-hydroxy-gamma-tocotrienol [endoplasmic reticulum] + H2O [endoplasmic reticulum] + NADP+ [endoplasmic reticulum]. (No3), encoded by CYP4F2.
- 2.17865e-05 prot_P98187 [extracellular] + pmet_HMR_6442 [endoplasmic reticulum] => 13-hydroxy-gamma-tocotrienol [endoplasmic reticulum] + H2O [endoplasmic reticulum] + NADP+ [endoplasmic reticulum]. (No4), encoded by CYP4F8.
- 9.10747e-06 prot_Q08477 [extracellular] + pmet_HMR_6442 [endoplasmic reticulum] => 13-hydroxy-gamma-tocotrienol [endoplasmic reticulum] + H2O [endoplasmic reticulum] + NADP+ [endoplasmic reticulum]. (No5), encoded by CYP4F3.
- 0.000606502 prot_Q9HBI6 [extracellular] + pmet_HMR_6443 [cytosol] => 13-carboxy-gamma-tocotrienol [cytosol] + H+ [cytosol] + H2O [cytosol] + NADP+ [cytosol]. (No1), encoded by CYP4F11.
- 0.000108085 prot_Q6NT55 [extracellular] + pmet_HMR_6443 [cytosol] => 13-carboxy-gamma-tocotrienol [cytosol] + H+ [cytosol] + H2O [cytosol] + NADP+ [cytosol]. (No2), encoded by CYP4F22.
- 0.000606502 prot_P78329 [extracellular] + pmet_HMR_6443 [cytosol] => 13-carboxy-gamma-tocotrienol [cytosol] + H+ [cytosol] + H2O [cytosol] + NADP+ [cytosol]. (No3), encoded by CYP4F2.
- 2.17865e-05 prot_P98187 [extracellular] + pmet_HMR_6443 [cytosol] => 13-carboxy-gamma-tocotrienol [cytosol] + H+ [cytosol] + H2O [cytosol] + NADP+ [cytosol]. (No4), encoded by CYP4F8.
- 9.10747e-06 prot_Q08477 [extracellular] + pmet_HMR_6443 [cytosol] => 13-carboxy-gamma-tocotrienol [cytosol] + H+ [cytosol] + H2O [cytosol] + NADP+ [cytosol]. (No5), encoded by CYP4F3.
- 0.000606502 prot_Q9HBI6 [extracellular] + pmet_HMR_6444 [endoplasmic reticulum] => 13-carboxy-gamma-tocotrienol [endoplasmic reticulum] + H+ [endoplasmic reticulum] + H2O [endoplasmic reticulum] + NADP+ [endoplasmic reticulum]. (No1), encoded by CYP4F11.
- 0.000108085 prot_Q6NT55 [extracellular] + pmet_HMR_6444 [endoplasmic reticulum] => 13-carboxy-gamma-tocotrienol [endoplasmic reticulum] + H+ [endoplasmic reticulum] + H2O [endoplasmic reticulum] + NADP+ [endoplasmic reticulum]. (No2), encoded by CYP4F22.
- 0.000606502 prot_P78329 [extracellular] + pmet_HMR_6444 [endoplasmic reticulum] => 13-carboxy-gamma-tocotrienol [endoplasmic reticulum] + H+ [endoplasmic reticulum] + H2O [endoplasmic reticulum] + NADP+ [endoplasmic reticulum]. (No3), encoded by CYP4F2.
- 2.17865e-05 prot_P98187 [extracellular] + pmet_HMR_6444 [endoplasmic reticulum] => 13-carboxy-gamma-tocotrienol [endoplasmic reticulum] + H+ [endoplasmic reticulum] + H2O [endoplasmic reticulum] + NADP+ [endoplasmic reticulum]. (No4), encoded by CYP4F8.
- 9.10747e-06 prot_Q08477 [extracellular] + pmet_HMR_6444 [endoplasmic reticulum] => 13-carboxy-gamma-tocotrienol [endoplasmic reticulum] + H+ [endoplasmic reticulum] + H2O [endoplasmic reticulum] + NADP+ [endoplasmic reticulum]. (No5), encoded by CYP4F3.
- 1.87688e-05 prot_P09110 [extracellular] + pmet_HMR_6448 [mitochondria] => 9-carboxy-gamma-tocotrienol [mitochondria] + acetyl-CoA [mitochondria] + AMP [mitochondria] + H2O2 [mitochondria] + NADH [mitochondria] + PPi [mitochondria]. (No1), encoded by ACAA1.
- 1.52877e-07 prot_Q99714 [extracellular] + pmet_HMR_6448 [mitochondria] => 9-carboxy-gamma-tocotrienol [mitochondria] + acetyl-CoA [mitochondria] + AMP [mitochondria] + H2O2 [mitochondria] + NADH [mitochondria] + PPi [mitochondria]. (No2), encoded by HSD17B10.
- 2.38368e-06 prot_P40939 [extracellular] + pmet_HMR_6448 [mitochondria] => 9-carboxy-gamma-tocotrienol [mitochondria] + acetyl-CoA [mitochondria] + AMP [mitochondria] + H2O2 [mitochondria] + NADH [mitochondria] + PPi [mitochondria]. (No3), encoded by HADHA.
- 12.8601 prot_O15254 [extracellular] + pmet_HMR_6448 [mitochondria] => 9-carboxy-gamma-tocotrienol [mitochondria] + acetyl-CoA [mitochondria] + AMP [mitochondria] + H2O2 [mitochondria] + NADH [mitochondria] + PPi [mitochondria]. (No4), encoded by ACOX3.
- 8.41751e-07 prot_O00154 [extracellular] + pmet_HMR_6448 [mitochondria] => 9-carboxy-gamma-tocotrienol [mitochondria] + acetyl-CoA [mitochondria] + AMP [mitochondria] + H2O2 [mitochondria] + NADH [mitochondria] + PPi [mitochondria]. (No5), encoded by ACOT7.
- 1.59642e-07 prot_O14734 [extracellular] + pmet_HMR_6448 [mitochondria] => 9-carboxy-gamma-tocotrienol [mitochondria] + acetyl-CoA [mitochondria] + AMP [mitochondria] + H2O2 [mitochondria] + NADH [mitochondria] + PPi [mitochondria]. (No6), encoded by ACOT8.
- 6.40937e-05 prot_Q16698 [extracellular] + pmet_HMR_6448 [mitochondria] => 9-carboxy-gamma-tocotrienol [mitochondria] + acetyl-CoA [mitochondria] + AMP [mitochondria] + H2O2 [mitochondria] + NADH [mitochondria] + PPi [mitochondria]. (No7), encoded by DECR1.
- 8.41751e-07 prot_P49753 [extracellular] + pmet_HMR_6448 [mitochondria] => 9-carboxy-gamma-tocotrienol [mitochondria] + acetyl-CoA [mitochondria] + AMP [mitochondria] + H2O2 [mitochondria] + NADH [mitochondria] + PPi [mitochondria]. (No8), encoded by ACOT2.
- 4.90167e-08 prot_P30084 [extracellular] + pmet_HMR_6448 [mitochondria] => 9-carboxy-gamma-tocotrienol [mitochondria] + acetyl-CoA [mitochondria] + AMP [mitochondria] + H2O2 [mitochondria] + NADH [mitochondria] + PPi [mitochondria]. (No9), encoded by ECHS1.
- 4.62963e-05 prot_Q6PCB7 [extracellular] + pmet_HMR_6448 [mitochondria] => 9-carboxy-gamma-tocotrienol [mitochondria] + acetyl-CoA [mitochondria] + AMP [mitochondria] + H2O2 [mitochondria] + NADH [mitochondria] + PPi [mitochondria]. (No10), encoded by SLC27A1.
- 1.41723e-06 prot_P51659 [extracellular] + pmet_HMR_6448 [mitochondria] => 9-carboxy-gamma-tocotrienol [mitochondria] + acetyl-CoA [mitochondria] + AMP [mitochondria] + H2O2 [mitochondria] + NADH [mitochondria] + PPi [mitochondria]. (No11), encoded by HSD17B4.
- 8.41751e-07 prot_Q14032 [extracellular] + pmet_HMR_6448 [mitochondria] => 9-carboxy-gamma-tocotrienol [mitochondria] + acetyl-CoA [mitochondria] + AMP [mitochondria] + H2O2 [mitochondria] + NADH [mitochondria] + PPi [mitochondria]. (No12), encoded by BAAT.
- 1.87688e-05 prot_P55084 [extracellular] + pmet_HMR_6448 [mitochondria] => 9-carboxy-gamma-tocotrienol [mitochondria] + acetyl-CoA [mitochondria] + AMP [mitochondria] + H2O2 [mitochondria] + NADH [mitochondria] + PPi [mitochondria]. (No13), encoded by HADHB.
- 1.52877e-07 prot_Q16836 [extracellular] + pmet_HMR_6448 [mitochondria] => 9-carboxy-gamma-tocotrienol [mitochondria] + acetyl-CoA [mitochondria] + AMP [mitochondria] + H2O2 [mitochondria] + NADH [mitochondria] + PPi [mitochondria]. (No14), encoded by HADH.
- 0.00957854 prot_O14975 [extracellular] + pmet_HMR_6448 [mitochondria] => 9-carboxy-gamma-tocotrienol [mitochondria] + acetyl-CoA [mitochondria] + AMP [mitochondria] + H2O2 [mitochondria] + NADH [mitochondria] + PPi [mitochondria]. (No15), encoded by SLC27A2.
- 4.62963e-05 prot_Q5K4L6 [extracellular] + pmet_HMR_6448 [mitochondria] => 9-carboxy-gamma-tocotrienol [mitochondria] + acetyl-CoA [mitochondria] + AMP [mitochondria] + H2O2 [mitochondria] + NADH [mitochondria] + PPi [mitochondria]. (No16), encoded by SLC27A3.
- 4.62963e-05 prot_Q4L235 [extracellular] + pmet_HMR_6448 [mitochondria] => 9-carboxy-gamma-tocotrienol [mitochondria] + acetyl-CoA [mitochondria] + AMP [mitochondria] + H2O2 [mitochondria] + NADH [mitochondria] + PPi [mitochondria]. (No17), encoded by AASDH.
- 12.8601 prot_Q15067 [extracellular] + pmet_HMR_6448 [mitochondria] => 9-carboxy-gamma-tocotrienol [mitochondria] + acetyl-CoA [mitochondria] + AMP [mitochondria] + H2O2 [mitochondria] + NADH [mitochondria] + PPi [mitochondria]. (No18), encoded by ACOX1.
- 4.62963e-05 prot_Q96CM8 [extracellular] + pmet_HMR_6448 [mitochondria] => 9-carboxy-gamma-tocotrienol [mitochondria] + acetyl-CoA [mitochondria] + AMP [mitochondria] + H2O2 [mitochondria] + NADH [mitochondria] + PPi [mitochondria]. (No19), encoded by ACSF2.
- 4.62963e-05 prot_Q6P1M0 [extracellular] + pmet_HMR_6448 [mitochondria] => 9-carboxy-gamma-tocotrienol [mitochondria] + acetyl-CoA [mitochondria] + AMP [mitochondria] + H2O2 [mitochondria] + NADH [mitochondria] + PPi [mitochondria]. (No20), encoded by SLC27A4.
- 1.87688e-05 prot_P42765 [extracellular] + pmet_HMR_6448 [mitochondria] => 9-carboxy-gamma-tocotrienol [mitochondria] + acetyl-CoA [mitochondria] + AMP [mitochondria] + H2O2 [mitochondria] + NADH [mitochondria] + PPi [mitochondria]. (No21), encoded by ACAA2.
- 1.0175e-05 prot_P42126 [extracellular] + pmet_HMR_6448 [mitochondria] => 9-carboxy-gamma-tocotrienol [mitochondria] + acetyl-CoA [mitochondria] + AMP [mitochondria] + H2O2 [mitochondria] + NADH [mitochondria] + PPi [mitochondria]. (No22), encoded by ECI1.
- 4.62963e-05 prot_Q4G176 [extracellular] + pmet_HMR_6448 [mitochondria] => 9-carboxy-gamma-tocotrienol [mitochondria] + acetyl-CoA [mitochondria] + AMP [mitochondria] + H2O2 [mitochondria] + NADH [mitochondria] + PPi [mitochondria]. (No23), encoded by ACSF3.
- 8.41751e-07 prot_Q8N9L9 [extracellular] + pmet_HMR_6448 [mitochondria] => 9-carboxy-gamma-tocotrienol [mitochondria] + acetyl-CoA [mitochondria] + AMP [mitochondria] + H2O2 [mitochondria] + NADH [mitochondria] + PPi [mitochondria]. (No24), encoded by ACOT4.
- 8.41751e-07 prot_Q86TX2 [extracellular] + pmet_HMR_6448 [mitochondria] => 9-carboxy-gamma-tocotrienol [mitochondria] + acetyl-CoA [mitochondria] + AMP [mitochondria] + H2O2 [mitochondria] + NADH [mitochondria] + PPi [mitochondria]. (No25), encoded by ACOT1.
- 1.0175e-05 prot_O75521 [extracellular] + pmet_HMR_6448 [mitochondria] => 9-carboxy-gamma-tocotrienol [mitochondria] + acetyl-CoA [mitochondria] + AMP [mitochondria] + H2O2 [mitochondria] + NADH [mitochondria] + PPi [mitochondria]. (No26), encoded by ECI2.
- 4.56121e-06 prot_Q9UHK6 [extracellular] + pmet_HMR_6448 [mitochondria] => 9-carboxy-gamma-tocotrienol [mitochondria] + acetyl-CoA [mitochondria] + AMP [mitochondria] + H2O2 [mitochondria] + NADH [mitochondria] + PPi [mitochondria]. (No27), encoded by AMACR.
- 6.40937e-05 prot_Q9NUI1 [extracellular] + pmet_HMR_6448 [mitochondria] => 9-carboxy-gamma-tocotrienol [mitochondria] + acetyl-CoA [mitochondria] + AMP [mitochondria] + H2O2 [mitochondria] + NADH [mitochondria] + PPi [mitochondria]. (No28), encoded by DECR2.
- 1.87688e-05 prot_P09110 [extracellular] + pmet_HMR_6450 [mitochondria] => 7-carboxy-gamma-tocotrienol [mitochondria] + AMP [mitochondria] + H2O2 [mitochondria] + NADH [mitochondria] + PPi [mitochondria] + propanoyl-CoA [mitochondria]. (No1), encoded by ACAA1.
- 1.52877e-07 prot_Q99714 [extracellular] + pmet_HMR_6450 [mitochondria] => 7-carboxy-gamma-tocotrienol [mitochondria] + AMP [mitochondria] + H2O2 [mitochondria] + NADH [mitochondria] + PPi [mitochondria] + propanoyl-CoA [mitochondria]. (No2), encoded by HSD17B10.
- 2.38368e-06 prot_P40939 [extracellular] + pmet_HMR_6450 [mitochondria] => 7-carboxy-gamma-tocotrienol [mitochondria] + AMP [mitochondria] + H2O2 [mitochondria] + NADH [mitochondria] + PPi [mitochondria] + propanoyl-CoA [mitochondria]. (No3), encoded by HADHA.
- 12.8601 prot_O15254 [extracellular] + pmet_HMR_6450 [mitochondria] => 7-carboxy-gamma-tocotrienol [mitochondria] + AMP [mitochondria] + H2O2 [mitochondria] + NADH [mitochondria] + PPi [mitochondria] + propanoyl-CoA [mitochondria]. (No4), encoded by ACOX3.
- 8.41751e-07 prot_O00154 [extracellular] + pmet_HMR_6450 [mitochondria] => 7-carboxy-gamma-tocotrienol [mitochondria] + AMP [mitochondria] + H2O2 [mitochondria] + NADH [mitochondria] + PPi [mitochondria] + propanoyl-CoA [mitochondria]. (No5), encoded by ACOT7.
- 1.59642e-07 prot_O14734 [extracellular] + pmet_HMR_6450 [mitochondria] => 7-carboxy-gamma-tocotrienol [mitochondria] + AMP [mitochondria] + H2O2 [mitochondria] + NADH [mitochondria] + PPi [mitochondria] + propanoyl-CoA [mitochondria]. (No6), encoded by ACOT8.
- 8.41751e-07 prot_P49753 [extracellular] + pmet_HMR_6450 [mitochondria] => 7-carboxy-gamma-tocotrienol [mitochondria] + AMP [mitochondria] + H2O2 [mitochondria] + NADH [mitochondria] + PPi [mitochondria] + propanoyl-CoA [mitochondria]. (No7), encoded by ACOT2.
- 4.90167e-08 prot_P30084 [extracellular] + pmet_HMR_6450 [mitochondria] => 7-carboxy-gamma-tocotrienol [mitochondria] + AMP [mitochondria] + H2O2 [mitochondria] + NADH [mitochondria] + PPi [mitochondria] + propanoyl-CoA [mitochondria]. (No8), encoded by ECHS1.
- 4.62963e-05 prot_Q6PCB7 [extracellular] + pmet_HMR_6450 [mitochondria] => 7-carboxy-gamma-tocotrienol [mitochondria] + AMP [mitochondria] + H2O2 [mitochondria] + NADH [mitochondria] + PPi [mitochondria] + propanoyl-CoA [mitochondria]. (No9), encoded by SLC27A1.
- 1.41723e-06 prot_P51659 [extracellular] + pmet_HMR_6450 [mitochondria] => 7-carboxy-gamma-tocotrienol [mitochondria] + AMP [mitochondria] + H2O2 [mitochondria] + NADH [mitochondria] + PPi [mitochondria] + propanoyl-CoA [mitochondria]. (No10), encoded by HSD17B4.
- 8.41751e-07 prot_Q14032 [extracellular] + pmet_HMR_6450 [mitochondria] => 7-carboxy-gamma-tocotrienol [mitochondria] + AMP [mitochondria] + H2O2 [mitochondria] + NADH [mitochondria] + PPi [mitochondria] + propanoyl-CoA [mitochondria]. (No11), encoded by BAAT.
- 1.87688e-05 prot_P55084 [extracellular] + pmet_HMR_6450 [mitochondria] => 7-carboxy-gamma-tocotrienol [mitochondria] + AMP [mitochondria] + H2O2 [mitochondria] + NADH [mitochondria] + PPi [mitochondria] + propanoyl-CoA [mitochondria]. (No12), encoded by HADHB.
- 1.52877e-07 prot_Q16836 [extracellular] + pmet_HMR_6450 [mitochondria] => 7-carboxy-gamma-tocotrienol [mitochondria] + AMP [mitochondria] + H2O2 [mitochondria] + NADH [mitochondria] + PPi [mitochondria] + propanoyl-CoA [mitochondria]. (No13), encoded by HADH.
- 0.00957854 prot_O14975 [extracellular] + pmet_HMR_6450 [mitochondria] => 7-carboxy-gamma-tocotrienol [mitochondria] + AMP [mitochondria] + H2O2 [mitochondria] + NADH [mitochondria] + PPi [mitochondria] + propanoyl-CoA [mitochondria]. (No14), encoded by SLC27A2.
- 4.62963e-05 prot_Q5K4L6 [extracellular] + pmet_HMR_6450 [mitochondria] => 7-carboxy-gamma-tocotrienol [mitochondria] + AMP [mitochondria] + H2O2 [mitochondria] + NADH [mitochondria] + PPi [mitochondria] + propanoyl-CoA [mitochondria]. (No15), encoded by SLC27A3.
- 4.62963e-05 prot_Q4L235 [extracellular] + pmet_HMR_6450 [mitochondria] => 7-carboxy-gamma-tocotrienol [mitochondria] + AMP [mitochondria] + H2O2 [mitochondria] + NADH [mitochondria] + PPi [mitochondria] + propanoyl-CoA [mitochondria]. (No16), encoded by AASDH.
- 12.8601 prot_Q15067 [extracellular] + pmet_HMR_6450 [mitochondria] => 7-carboxy-gamma-tocotrienol [mitochondria] + AMP [mitochondria] + H2O2 [mitochondria] + NADH [mitochondria] + PPi [mitochondria] + propanoyl-CoA [mitochondria]. (No17), encoded by ACOX1.
- 4.62963e-05 prot_Q96CM8 [extracellular] + pmet_HMR_6450 [mitochondria] => 7-carboxy-gamma-tocotrienol [mitochondria] + AMP [mitochondria] + H2O2 [mitochondria] + NADH [mitochondria] + PPi [mitochondria] + propanoyl-CoA [mitochondria]. (No18), encoded by ACSF2.
- 4.62963e-05 prot_Q6P1M0 [extracellular] + pmet_HMR_6450 [mitochondria] => 7-carboxy-gamma-tocotrienol [mitochondria] + AMP [mitochondria] + H2O2 [mitochondria] + NADH [mitochondria] + PPi [mitochondria] + propanoyl-CoA [mitochondria]. (No19), encoded by SLC27A4.
- 1.87688e-05 prot_P42765 [extracellular] + pmet_HMR_6450 [mitochondria] => 7-carboxy-gamma-tocotrienol [mitochondria] + AMP [mitochondria] + H2O2 [mitochondria] + NADH [mitochondria] + PPi [mitochondria] + propanoyl-CoA [mitochondria]. (No20), encoded by ACAA2.
- 4.62963e-05 prot_Q4G176 [extracellular] + pmet_HMR_6450 [mitochondria] => 7-carboxy-gamma-tocotrienol [mitochondria] + AMP [mitochondria] + H2O2 [mitochondria] + NADH [mitochondria] + PPi [mitochondria] + propanoyl-CoA [mitochondria]. (No21), encoded by ACSF3.
- 8.41751e-07 prot_Q8N9L9 [extracellular] + pmet_HMR_6450 [mitochondria] => 7-carboxy-gamma-tocotrienol [mitochondria] + AMP [mitochondria] + H2O2 [mitochondria] + NADH [mitochondria] + PPi [mitochondria] + propanoyl-CoA [mitochondria]. (No22), encoded by ACOT4.
- 8.41751e-07 prot_Q86TX2 [extracellular] + pmet_HMR_6450 [mitochondria] => 7-carboxy-gamma-tocotrienol [mitochondria] + AMP [mitochondria] + H2O2 [mitochondria] + NADH [mitochondria] + PPi [mitochondria] + propanoyl-CoA [mitochondria]. (No23), encoded by ACOT1.
- 4.56121e-06 prot_Q9UHK6 [extracellular] + pmet_HMR_6450 [mitochondria] => 7-carboxy-gamma-tocotrienol [mitochondria] + AMP [mitochondria] + H2O2 [mitochondria] + NADH [mitochondria] + PPi [mitochondria] + propanoyl-CoA [mitochondria]. (No24), encoded by AMACR.
- 1.87688e-05 prot_P09110 [extracellular] + pmet_HMR_6451 [mitochondria] => 5-carboxy-gamma-chromanol [mitochondria] + acetyl-CoA [mitochondria] + AMP [mitochondria] + H2O2 [mitochondria] + NADH [mitochondria] + PPi [mitochondria]. (No1), encoded by ACAA1.
- 1.52877e-07 prot_Q99714 [extracellular] + pmet_HMR_6451 [mitochondria] => 5-carboxy-gamma-chromanol [mitochondria] + acetyl-CoA [mitochondria] + AMP [mitochondria] + H2O2 [mitochondria] + NADH [mitochondria] + PPi [mitochondria]. (No2), encoded by HSD17B10.
- 2.38368e-06 prot_P40939 [extracellular] + pmet_HMR_6451 [mitochondria] => 5-carboxy-gamma-chromanol [mitochondria] + acetyl-CoA [mitochondria] + AMP [mitochondria] + H2O2 [mitochondria] + NADH [mitochondria] + PPi [mitochondria]. (No3), encoded by HADHA.
- 12.8601 prot_O15254 [extracellular] + pmet_HMR_6451 [mitochondria] => 5-carboxy-gamma-chromanol [mitochondria] + acetyl-CoA [mitochondria] + AMP [mitochondria] + H2O2 [mitochondria] + NADH [mitochondria] + PPi [mitochondria]. (No4), encoded by ACOX3.
- 8.41751e-07 prot_O00154 [extracellular] + pmet_HMR_6451 [mitochondria] => 5-carboxy-gamma-chromanol [mitochondria] + acetyl-CoA [mitochondria] + AMP [mitochondria] + H2O2 [mitochondria] + NADH [mitochondria] + PPi [mitochondria]. (No5), encoded by ACOT7.
- 1.59642e-07 prot_O14734 [extracellular] + pmet_HMR_6451 [mitochondria] => 5-carboxy-gamma-chromanol [mitochondria] + acetyl-CoA [mitochondria] + AMP [mitochondria] + H2O2 [mitochondria] + NADH [mitochondria] + PPi [mitochondria]. (No6), encoded by ACOT8.
- 6.40937e-05 prot_Q16698 [extracellular] + pmet_HMR_6451 [mitochondria] => 5-carboxy-gamma-chromanol [mitochondria] + acetyl-CoA [mitochondria] + AMP [mitochondria] + H2O2 [mitochondria] + NADH [mitochondria] + PPi [mitochondria]. (No7), encoded by DECR1.
- 8.41751e-07 prot_P49753 [extracellular] + pmet_HMR_6451 [mitochondria] => 5-carboxy-gamma-chromanol [mitochondria] + acetyl-CoA [mitochondria] + AMP [mitochondria] + H2O2 [mitochondria] + NADH [mitochondria] + PPi [mitochondria]. (No8), encoded by ACOT2.
- 4.90167e-08 prot_P30084 [extracellular] + pmet_HMR_6451 [mitochondria] => 5-carboxy-gamma-chromanol [mitochondria] + acetyl-CoA [mitochondria] + AMP [mitochondria] + H2O2 [mitochondria] + NADH [mitochondria] + PPi [mitochondria]. (No9), encoded by ECHS1.
- 4.62963e-05 prot_Q6PCB7 [extracellular] + pmet_HMR_6451 [mitochondria] => 5-carboxy-gamma-chromanol [mitochondria] + acetyl-CoA [mitochondria] + AMP [mitochondria] + H2O2 [mitochondria] + NADH [mitochondria] + PPi [mitochondria]. (No10), encoded by SLC27A1.
- 1.41723e-06 prot_P51659 [extracellular] + pmet_HMR_6451 [mitochondria] => 5-carboxy-gamma-chromanol [mitochondria] + acetyl-CoA [mitochondria] + AMP [mitochondria] + H2O2 [mitochondria] + NADH [mitochondria] + PPi [mitochondria]. (No11), encoded by HSD17B4.
- 8.41751e-07 prot_Q14032 [extracellular] + pmet_HMR_6451 [mitochondria] => 5-carboxy-gamma-chromanol [mitochondria] + acetyl-CoA [mitochondria] + AMP [mitochondria] + H2O2 [mitochondria] + NADH [mitochondria] + PPi [mitochondria]. (No12), encoded by BAAT.
- 1.87688e-05 prot_P55084 [extracellular] + pmet_HMR_6451 [mitochondria] => 5-carboxy-gamma-chromanol [mitochondria] + acetyl-CoA [mitochondria] + AMP [mitochondria] + H2O2 [mitochondria] + NADH [mitochondria] + PPi [mitochondria]. (No13), encoded by HADHB.
- 1.52877e-07 prot_Q16836 [extracellular] + pmet_HMR_6451 [mitochondria] => 5-carboxy-gamma-chromanol [mitochondria] + acetyl-CoA [mitochondria] + AMP [mitochondria] + H2O2 [mitochondria] + NADH [mitochondria] + PPi [mitochondria]. (No14), encoded by HADH.
- 0.00957854 prot_O14975 [extracellular] + pmet_HMR_6451 [mitochondria] => 5-carboxy-gamma-chromanol [mitochondria] + acetyl-CoA [mitochondria] + AMP [mitochondria] + H2O2 [mitochondria] + NADH [mitochondria] + PPi [mitochondria]. (No15), encoded by SLC27A2.
- 4.62963e-05 prot_Q5K4L6 [extracellular] + pmet_HMR_6451 [mitochondria] => 5-carboxy-gamma-chromanol [mitochondria] + acetyl-CoA [mitochondria] + AMP [mitochondria] + H2O2 [mitochondria] + NADH [mitochondria] + PPi [mitochondria]. (No16), encoded by SLC27A3.
- 4.62963e-05 prot_Q4L235 [extracellular] + pmet_HMR_6451 [mitochondria] => 5-carboxy-gamma-chromanol [mitochondria] + acetyl-CoA [mitochondria] + AMP [mitochondria] + H2O2 [mitochondria] + NADH [mitochondria] + PPi [mitochondria]. (No17), encoded by AASDH.
- 12.8601 prot_Q15067 [extracellular] + pmet_HMR_6451 [mitochondria] => 5-carboxy-gamma-chromanol [mitochondria] + acetyl-CoA [mitochondria] + AMP [mitochondria] + H2O2 [mitochondria] + NADH [mitochondria] + PPi [mitochondria]. (No18), encoded by ACOX1.
- 4.62963e-05 prot_Q96CM8 [extracellular] + pmet_HMR_6451 [mitochondria] => 5-carboxy-gamma-chromanol [mitochondria] + acetyl-CoA [mitochondria] + AMP [mitochondria] + H2O2 [mitochondria] + NADH [mitochondria] + PPi [mitochondria]. (No19), encoded by ACSF2.
- 4.62963e-05 prot_Q6P1M0 [extracellular] + pmet_HMR_6451 [mitochondria] => 5-carboxy-gamma-chromanol [mitochondria] + acetyl-CoA [mitochondria] + AMP [mitochondria] + H2O2 [mitochondria] + NADH [mitochondria] + PPi [mitochondria]. (No20), encoded by SLC27A4.
- 1.87688e-05 prot_P42765 [extracellular] + pmet_HMR_6451 [mitochondria] => 5-carboxy-gamma-chromanol [mitochondria] + acetyl-CoA [mitochondria] + AMP [mitochondria] + H2O2 [mitochondria] + NADH [mitochondria] + PPi [mitochondria]. (No21), encoded by ACAA2.
- 1.0175e-05 prot_P42126 [extracellular] + pmet_HMR_6451 [mitochondria] => 5-carboxy-gamma-chromanol [mitochondria] + acetyl-CoA [mitochondria] + AMP [mitochondria] + H2O2 [mitochondria] + NADH [mitochondria] + PPi [mitochondria]. (No22), encoded by ECI1.
- 4.62963e-05 prot_Q4G176 [extracellular] + pmet_HMR_6451 [mitochondria] => 5-carboxy-gamma-chromanol [mitochondria] + acetyl-CoA [mitochondria] + AMP [mitochondria] + H2O2 [mitochondria] + NADH [mitochondria] + PPi [mitochondria]. (No23), encoded by ACSF3.
- 8.41751e-07 prot_Q8N9L9 [extracellular] + pmet_HMR_6451 [mitochondria] => 5-carboxy-gamma-chromanol [mitochondria] + acetyl-CoA [mitochondria] + AMP [mitochondria] + H2O2 [mitochondria] + NADH [mitochondria] + PPi [mitochondria]. (No24), encoded by ACOT4.
- 8.41751e-07 prot_Q86TX2 [extracellular] + pmet_HMR_6451 [mitochondria] => 5-carboxy-gamma-chromanol [mitochondria] + acetyl-CoA [mitochondria] + AMP [mitochondria] + H2O2 [mitochondria] + NADH [mitochondria] + PPi [mitochondria]. (No25), encoded by ACOT1.
- 1.0175e-05 prot_O75521 [extracellular] + pmet_HMR_6451 [mitochondria] => 5-carboxy-gamma-chromanol [mitochondria] + acetyl-CoA [mitochondria] + AMP [mitochondria] + H2O2 [mitochondria] + NADH [mitochondria] + PPi [mitochondria]. (No26), encoded by ECI2.
- 4.56121e-06 prot_Q9UHK6 [extracellular] + pmet_HMR_6451 [mitochondria] => 5-carboxy-gamma-chromanol [mitochondria] + acetyl-CoA [mitochondria] + AMP [mitochondria] + H2O2 [mitochondria] + NADH [mitochondria] + PPi [mitochondria]. (No27), encoded by AMACR.
- 6.40937e-05 prot_Q9NUI1 [extracellular] + pmet_HMR_6451 [mitochondria] => 5-carboxy-gamma-chromanol [mitochondria] + acetyl-CoA [mitochondria] + AMP [mitochondria] + H2O2 [mitochondria] + NADH [mitochondria] + PPi [mitochondria]. (No28), encoded by DECR2.
- 1.87688e-05 prot_P09110 [extracellular] + pmet_HMR_6453 [mitochondria] => AMP [mitochondria] + gamma-carboxyethyl-hydroxychroman [mitochondria] + H2O2 [mitochondria] + NADH [mitochondria] + PPi [mitochondria] + propanoyl-CoA [mitochondria]. (No1), encoded by ACAA1.
- 1.52877e-07 prot_Q99714 [extracellular] + pmet_HMR_6453 [mitochondria] => AMP [mitochondria] + gamma-carboxyethyl-hydroxychroman [mitochondria] + H2O2 [mitochondria] + NADH [mitochondria] + PPi [mitochondria] + propanoyl-CoA [mitochondria]. (No2), encoded by HSD17B10.
- 2.38368e-06 prot_P40939 [extracellular] + pmet_HMR_6453 [mitochondria] => AMP [mitochondria] + gamma-carboxyethyl-hydroxychroman [mitochondria] + H2O2 [mitochondria] + NADH [mitochondria] + PPi [mitochondria] + propanoyl-CoA [mitochondria]. (No3), encoded by HADHA.
- 12.8601 prot_O15254 [extracellular] + pmet_HMR_6453 [mitochondria] => AMP [mitochondria] + gamma-carboxyethyl-hydroxychroman [mitochondria] + H2O2 [mitochondria] + NADH [mitochondria] + PPi [mitochondria] + propanoyl-CoA [mitochondria]. (No4), encoded by ACOX3.
- 8.41751e-07 prot_O00154 [extracellular] + pmet_HMR_6453 [mitochondria] => AMP [mitochondria] + gamma-carboxyethyl-hydroxychroman [mitochondria] + H2O2 [mitochondria] + NADH [mitochondria] + PPi [mitochondria] + propanoyl-CoA [mitochondria]. (No5), encoded by ACOT7.
- 1.59642e-07 prot_O14734 [extracellular] + pmet_HMR_6453 [mitochondria] => AMP [mitochondria] + gamma-carboxyethyl-hydroxychroman [mitochondria] + H2O2 [mitochondria] + NADH [mitochondria] + PPi [mitochondria] + propanoyl-CoA [mitochondria]. (No6), encoded by ACOT8.
- 8.41751e-07 prot_P49753 [extracellular] + pmet_HMR_6453 [mitochondria] => AMP [mitochondria] + gamma-carboxyethyl-hydroxychroman [mitochondria] + H2O2 [mitochondria] + NADH [mitochondria] + PPi [mitochondria] + propanoyl-CoA [mitochondria]. (No7), encoded by ACOT2.
- 4.90167e-08 prot_P30084 [extracellular] + pmet_HMR_6453 [mitochondria] => AMP [mitochondria] + gamma-carboxyethyl-hydroxychroman [mitochondria] + H2O2 [mitochondria] + NADH [mitochondria] + PPi [mitochondria] + propanoyl-CoA [mitochondria]. (No8), encoded by ECHS1.
- 4.62963e-05 prot_Q6PCB7 [extracellular] + pmet_HMR_6453 [mitochondria] => AMP [mitochondria] + gamma-carboxyethyl-hydroxychroman [mitochondria] + H2O2 [mitochondria] + NADH [mitochondria] + PPi [mitochondria] + propanoyl-CoA [mitochondria]. (No9), encoded by SLC27A1.
- 1.41723e-06 prot_P51659 [extracellular] + pmet_HMR_6453 [mitochondria] => AMP [mitochondria] + gamma-carboxyethyl-hydroxychroman [mitochondria] + H2O2 [mitochondria] + NADH [mitochondria] + PPi [mitochondria] + propanoyl-CoA [mitochondria]. (No10), encoded by HSD17B4.
- 8.41751e-07 prot_Q14032 [extracellular] + pmet_HMR_6453 [mitochondria] => AMP [mitochondria] + gamma-carboxyethyl-hydroxychroman [mitochondria] + H2O2 [mitochondria] + NADH [mitochondria] + PPi [mitochondria] + propanoyl-CoA [mitochondria]. (No11), encoded by BAAT.
- 1.87688e-05 prot_P55084 [extracellular] + pmet_HMR_6453 [mitochondria] => AMP [mitochondria] + gamma-carboxyethyl-hydroxychroman [mitochondria] + H2O2 [mitochondria] + NADH [mitochondria] + PPi [mitochondria] + propanoyl-CoA [mitochondria]. (No12), encoded by HADHB.
- 1.52877e-07 prot_Q16836 [extracellular] + pmet_HMR_6453 [mitochondria] => AMP [mitochondria] + gamma-carboxyethyl-hydroxychroman [mitochondria] + H2O2 [mitochondria] + NADH [mitochondria] + PPi [mitochondria] + propanoyl-CoA [mitochondria]. (No13), encoded by HADH.
- 0.00957854 prot_O14975 [extracellular] + pmet_HMR_6453 [mitochondria] => AMP [mitochondria] + gamma-carboxyethyl-hydroxychroman [mitochondria] + H2O2 [mitochondria] + NADH [mitochondria] + PPi [mitochondria] + propanoyl-CoA [mitochondria]. (No14), encoded by SLC27A2.
- 4.62963e-05 prot_Q5K4L6 [extracellular] + pmet_HMR_6453 [mitochondria] => AMP [mitochondria] + gamma-carboxyethyl-hydroxychroman [mitochondria] + H2O2 [mitochondria] + NADH [mitochondria] + PPi [mitochondria] + propanoyl-CoA [mitochondria]. (No15), encoded by SLC27A3.
- 4.62963e-05 prot_Q4L235 [extracellular] + pmet_HMR_6453 [mitochondria] => AMP [mitochondria] + gamma-carboxyethyl-hydroxychroman [mitochondria] + H2O2 [mitochondria] + NADH [mitochondria] + PPi [mitochondria] + propanoyl-CoA [mitochondria]. (No16), encoded by AASDH.
- 12.8601 prot_Q15067 [extracellular] + pmet_HMR_6453 [mitochondria] => AMP [mitochondria] + gamma-carboxyethyl-hydroxychroman [mitochondria] + H2O2 [mitochondria] + NADH [mitochondria] + PPi [mitochondria] + propanoyl-CoA [mitochondria]. (No17), encoded by ACOX1.
- 4.62963e-05 prot_Q96CM8 [extracellular] + pmet_HMR_6453 [mitochondria] => AMP [mitochondria] + gamma-carboxyethyl-hydroxychroman [mitochondria] + H2O2 [mitochondria] + NADH [mitochondria] + PPi [mitochondria] + propanoyl-CoA [mitochondria]. (No18), encoded by ACSF2.
- 4.62963e-05 prot_Q6P1M0 [extracellular] + pmet_HMR_6453 [mitochondria] => AMP [mitochondria] + gamma-carboxyethyl-hydroxychroman [mitochondria] + H2O2 [mitochondria] + NADH [mitochondria] + PPi [mitochondria] + propanoyl-CoA [mitochondria]. (No19), encoded by SLC27A4.
- 1.87688e-05 prot_P42765 [extracellular] + pmet_HMR_6453 [mitochondria] => AMP [mitochondria] + gamma-carboxyethyl-hydroxychroman [mitochondria] + H2O2 [mitochondria] + NADH [mitochondria] + PPi [mitochondria] + propanoyl-CoA [mitochondria]. (No20), encoded by ACAA2.
- 4.62963e-05 prot_Q4G176 [extracellular] + pmet_HMR_6453 [mitochondria] => AMP [mitochondria] + gamma-carboxyethyl-hydroxychroman [mitochondria] + H2O2 [mitochondria] + NADH [mitochondria] + PPi [mitochondria] + propanoyl-CoA [mitochondria]. (No21), encoded by ACSF3.
- 8.41751e-07 prot_Q8N9L9 [extracellular] + pmet_HMR_6453 [mitochondria] => AMP [mitochondria] + gamma-carboxyethyl-hydroxychroman [mitochondria] + H2O2 [mitochondria] + NADH [mitochondria] + PPi [mitochondria] + propanoyl-CoA [mitochondria]. (No22), encoded by ACOT4.
- 8.41751e-07 prot_Q86TX2 [extracellular] + pmet_HMR_6453 [mitochondria] => AMP [mitochondria] + gamma-carboxyethyl-hydroxychroman [mitochondria] + H2O2 [mitochondria] + NADH [mitochondria] + PPi [mitochondria] + propanoyl-CoA [mitochondria]. (No23), encoded by ACOT1.
- 4.56121e-06 prot_Q9UHK6 [extracellular] + pmet_HMR_6453 [mitochondria] => AMP [mitochondria] + gamma-carboxyethyl-hydroxychroman [mitochondria] + H2O2 [mitochondria] + NADH [mitochondria] + PPi [mitochondria] + propanoyl-CoA [mitochondria]. (No24), encoded by AMACR.
- 0.000606502 prot_Q9HBI6 [extracellular] + pmet_HMR_6464 [cytosol] => 13-hydroxy-gamma-tocopherol [cytosol] + H2O [cytosol] + NADP+ [cytosol]. (No1), encoded by CYP4F11.
- 0.000108085 prot_Q6NT55 [extracellular] + pmet_HMR_6464 [cytosol] => 13-hydroxy-gamma-tocopherol [cytosol] + H2O [cytosol] + NADP+ [cytosol]. (No2), encoded by CYP4F22.
- 0.000606502 prot_P78329 [extracellular] + pmet_HMR_6464 [cytosol] => 13-hydroxy-gamma-tocopherol [cytosol] + H2O [cytosol] + NADP+ [cytosol]. (No3), encoded by CYP4F2.
- 2.17865e-05 prot_P98187 [extracellular] + pmet_HMR_6464 [cytosol] => 13-hydroxy-gamma-tocopherol [cytosol] + H2O [cytosol] + NADP+ [cytosol]. (No4), encoded by CYP4F8.
- 9.10747e-06 prot_Q08477 [extracellular] + pmet_HMR_6464 [cytosol] => 13-hydroxy-gamma-tocopherol [cytosol] + H2O [cytosol] + NADP+ [cytosol]. (No5), encoded by CYP4F3.
- 0.000606502 prot_Q9HBI6 [extracellular] + pmet_HMR_6465 [endoplasmic reticulum] => 13-hydroxy-gamma-tocopherol [endoplasmic reticulum] + H2O [endoplasmic reticulum] + NADP+ [endoplasmic reticulum]. (No1), encoded by CYP4F11.
- 0.000108085 prot_Q6NT55 [extracellular] + pmet_HMR_6465 [endoplasmic reticulum] => 13-hydroxy-gamma-tocopherol [endoplasmic reticulum] + H2O [endoplasmic reticulum] + NADP+ [endoplasmic reticulum]. (No2), encoded by CYP4F22.
- 0.000606502 prot_P78329 [extracellular] + pmet_HMR_6465 [endoplasmic reticulum] => 13-hydroxy-gamma-tocopherol [endoplasmic reticulum] + H2O [endoplasmic reticulum] + NADP+ [endoplasmic reticulum]. (No3), encoded by CYP4F2.
- 2.17865e-05 prot_P98187 [extracellular] + pmet_HMR_6465 [endoplasmic reticulum] => 13-hydroxy-gamma-tocopherol [endoplasmic reticulum] + H2O [endoplasmic reticulum] + NADP+ [endoplasmic reticulum]. (No4), encoded by CYP4F8.
- 9.10747e-06 prot_Q08477 [extracellular] + pmet_HMR_6465 [endoplasmic reticulum] => 13-hydroxy-gamma-tocopherol [endoplasmic reticulum] + H2O [endoplasmic reticulum] + NADP+ [endoplasmic reticulum]. (No5), encoded by CYP4F3.
- 0.000606502 prot_Q9HBI6 [extracellular] + pmet_HMR_6466 [cytosol] => 13-carboxy-gamma-tocopherol [cytosol] + H+ [cytosol] + H2O [cytosol] + NADP+ [cytosol]. (No1), encoded by CYP4F11.
- 0.000108085 prot_Q6NT55 [extracellular] + pmet_HMR_6466 [cytosol] => 13-carboxy-gamma-tocopherol [cytosol] + H+ [cytosol] + H2O [cytosol] + NADP+ [cytosol]. (No2), encoded by CYP4F22.
- 0.000606502 prot_P78329 [extracellular] + pmet_HMR_6466 [cytosol] => 13-carboxy-gamma-tocopherol [cytosol] + H+ [cytosol] + H2O [cytosol] + NADP+ [cytosol]. (No3), encoded by CYP4F2.
- 2.17865e-05 prot_P98187 [extracellular] + pmet_HMR_6466 [cytosol] => 13-carboxy-gamma-tocopherol [cytosol] + H+ [cytosol] + H2O [cytosol] + NADP+ [cytosol]. (No4), encoded by CYP4F8.
- 9.10747e-06 prot_Q08477 [extracellular] + pmet_HMR_6466 [cytosol] => 13-carboxy-gamma-tocopherol [cytosol] + H+ [cytosol] + H2O [cytosol] + NADP+ [cytosol]. (No5), encoded by CYP4F3.
- 0.000606502 prot_Q9HBI6 [extracellular] + pmet_HMR_6467 [endoplasmic reticulum] => 13-carboxy-gamma-tocopherol [endoplasmic reticulum] + H+ [endoplasmic reticulum] + H2O [endoplasmic reticulum] + NADP+ [endoplasmic reticulum]. (No1), encoded by CYP4F11.
- 0.000108085 prot_Q6NT55 [extracellular] + pmet_HMR_6467 [endoplasmic reticulum] => 13-carboxy-gamma-tocopherol [endoplasmic reticulum] + H+ [endoplasmic reticulum] + H2O [endoplasmic reticulum] + NADP+ [endoplasmic reticulum]. (No2), encoded by CYP4F22.
- 0.000606502 prot_P78329 [extracellular] + pmet_HMR_6467 [endoplasmic reticulum] => 13-carboxy-gamma-tocopherol [endoplasmic reticulum] + H+ [endoplasmic reticulum] + H2O [endoplasmic reticulum] + NADP+ [endoplasmic reticulum]. (No3), encoded by CYP4F2.
- 2.17865e-05 prot_P98187 [extracellular] + pmet_HMR_6467 [endoplasmic reticulum] => 13-carboxy-gamma-tocopherol [endoplasmic reticulum] + H+ [endoplasmic reticulum] + H2O [endoplasmic reticulum] + NADP+ [endoplasmic reticulum]. (No4), encoded by CYP4F8.
- 9.10747e-06 prot_Q08477 [extracellular] + pmet_HMR_6467 [endoplasmic reticulum] => 13-carboxy-gamma-tocopherol [endoplasmic reticulum] + H+ [endoplasmic reticulum] + H2O [endoplasmic reticulum] + NADP+ [endoplasmic reticulum]. (No5), encoded by CYP4F3.
- 1.87688e-05 prot_P09110 [extracellular] + pmet_HMR_6471 [mitochondria] => 9-carboxy-gamma-chromanol [mitochondria] + acetyl-CoA [mitochondria] + AMP [mitochondria] + H2O2 [mitochondria] + NADH [mitochondria] + PPi [mitochondria]. (No1), encoded by ACAA1.
- 1.52877e-07 prot_Q99714 [extracellular] + pmet_HMR_6471 [mitochondria] => 9-carboxy-gamma-chromanol [mitochondria] + acetyl-CoA [mitochondria] + AMP [mitochondria] + H2O2 [mitochondria] + NADH [mitochondria] + PPi [mitochondria]. (No2), encoded by HSD17B10.
- 2.38368e-06 prot_P40939 [extracellular] + pmet_HMR_6471 [mitochondria] => 9-carboxy-gamma-chromanol [mitochondria] + acetyl-CoA [mitochondria] + AMP [mitochondria] + H2O2 [mitochondria] + NADH [mitochondria] + PPi [mitochondria]. (No3), encoded by HADHA.